Tryptophan metabolism in Staphylococcus aureus subsp aureus 21345
Subsystem of AGORA2 Staphylococcus aureus subsp aureus 21345, a genome-scale metabolic model of Staphylococcus aureus subsp aureus 21345, version 2.01. It holds 9 reactions and 14 genes.

1. Acetyl Coenzyme A C-Acetyltransferase, EC 2.3.1.9
   2 Acetyl-CoA <-> Acetoacetyl-CoA + Coenzyme A  (cytosol)
   Genes: (SA21345_RS14790 or SA21345_RS14430 or SA21345_RS12400) or (SA21345_RS14790 or SA21345_RS12400)

2. anthranilate synthase, EC 4.1.3.27
   chorismate + L-glutamine -> anthranilate + L-glutamate + proton + Pyruvate  (cytosol)
   Genes: 904774.3.1564_2.peg or 904774.3.1565_1.peg

3. anthranilate phosphoribosyltransferase, EC 2.4.2.18
   anthranilate + 5-Phospho-alpha-D-ribose 1-diphosphate -> Diphosphate + N-(5-Phospho-D-ribosyl)anthranilate  (cytosol)
   Genes: 904774.3.1563_5.peg

4. phosphoribosylanthranilate isomerase, EC 5.3.1.24
   N-(5-Phospho-D-ribosyl)anthranilate <-> 1-(2-Carboxyphenylamino)-1-deoxy-D-ribulose 5-phosphate  (cytosol)
   Genes: 904774.3.1561_6.peg

5. indole-3-glycerol-phosphate synthase, EC 4.1.1.48
   1-(2-Carboxyphenylamino)-1-deoxy-D-ribulose 5-phosphate + proton -> C-(3-Indolyl)-glycerol 3-phosphate + Carbon dioxide + Water  (cytosol)
   Genes: 904774.3.1562_9.peg

6. tryptophan synthase (indoleglycerol phosphate), EC 4.2.1.20
   C-(3-Indolyl)-glycerol 3-phosphate + L-serine -> Glyceraldehyde 3-phosphate + Water + L-tryptophan  (cytosol)
   Genes: 904774.3.1559_10.peg or 904774.3.1560_11.peg

7. (1S,2R)-1-C-(indol-3-yl)glycerol 3-phosphate, EC 4.2.1.20
   C-(3-Indolyl)-glycerol 3-phosphate <-> Glyceraldehyde 3-phosphate + Indole  (cytosol)
   Genes: SA21345_RS12035 and SA21345_RS12040

8. tryptophan synthase (indole), EC 4.2.1.122, 4.2.1.20
   Indole + L-serine -> Water + L-tryptophan  (cytosol)
   Genes: SA21345_RS12040 and SA21345_RS12035

9. anthranilate synthase 2, EC 4.1.3.27
   chorismate + Ammonium -> anthranilate + Water + proton + Pyruvate  (cytosol)
   Genes: SA21345_RS12060 and SA21345_RS12055